Cardiolipin Biosynthesis CL(18:0/18:2(9Z,12Z)/18:2(9Z,12Z)/18:4(6Z,9Z,12Z,15Z)) (SMP0212691)

Organism: Homo sapiens
Category: Metabolite Pathway / Metabolic

Summary:
Cardiolipin (CL) is an important component of the inner mitochondrial membrane where it constitutes about 20% of the total lipid composition. It is essential for the optimal function of numerous enzymes that are involved in mitochondrial energy metabolism (Wikipedia). Cardiolipin biosynthesis occurs mainly in the mitochondria, but there also exists an alternative synthesis route for CDP-diacylglycerol that takes place in the endoplasmic reticulum. This second route may supplement this pathway. All membrane-localized enzymes are coloured dark green in the image. First, dihydroxyacetone phosphate (or glycerone phosphate) from glycolysis is used by the cytosolic enzyme glycerol-3-phosphate dehydrogenase [NAD(+)] to synthesize sn-glycerol 3-phosphate. Second, the mitochondrial outer membrane enzyme glycerol-3-phosphate acyltransferase esterifies an acyl-group to the sn-1 position of sn-glycerol 3-phosphate to form 1-acyl-sn-glycerol 3-phosphate (lysophosphatidic acid or LPA). Third, the enzyme 1-acyl-sn-glycerol-3-phosphate acyltransferase converts LPA into phosphatidic acid (PA or 1,2-diacyl-sn-glycerol 3-phosphate) by esterifying an acyl-group to the sn-2 position of the glycerol backbone. PA is then transferred to the inner mitochondrial membrane to continue cardiolipin synthesis. Fourth, magnesium-dependent phosphatidate cytidylyltransferase catalyzes the conversion of PA into CDP-diacylglycerol. Fifth, CDP-diacylglycerol--glycerol-3-phosphate 3-phosphatidyltransferase synthesizes phosphatidylglycerophosphate (PGP). Sixth, phosphatidylglycerophosphatase and protein-tyrosine phosphatase dephosphorylates PGP to form phosphatidylglycerol (PG). Last, cardiolipin synthase catalyzes the synthesis of cardiolipin by transferring a phosphatidyl group from a second CDP-diacylglycerol to PG. It requires a divalent metal cation cofactor.

Reactions among these elements:
1. Dihydroxyacetone phosphate + NADH => Glycerol 3-phosphate + NAD; catalyst: Glycerol-3-phosphate dehydrogenase [NAD(+)], cytoplasmic (GPD1)
2. LysoPA(18:0/0:0) + Linoleoyl-CoA => PA(18:0/18:2(9Z,12Z)) + Coenzyme A; catalyst: 1-Acyl-sn-glycerol-3-phosphate acyltransferase epsilon (AGPAT5)
3. Cytidine triphosphate + PA(18:0/18:2(9Z,12Z)) => Pyrophosphate + CDP-DG(18:0/18:2(9Z,12Z)); catalyst: Phosphatidate cytidylyltransferase 2 (CDS2)
4. CDP-DG(18:0/18:2(9Z,12Z)) + Glycerol 3-phosphate => PGP(18:0/18:2(9Z,12Z)) + Cytidine monophosphate; catalyst: CDP-diacylglycerol--glycerol-3-phosphate 3-phosphatidyltransferase, mitochondrial (PGS1)

Proteins:
Glycerol-3-phosphate dehydrogenase [NAD(+)], cytoplasmic (GPD1, P21695); 1-Acyl-sn-glycerol-3-phosphate acyltransferase epsilon (AGPAT5, Q9NUQ2); Phosphatidate cytidylyltransferase 2 (CDS2, O95674); CDP-diacylglycerol--glycerol-3-phosphate 3-phosphatidyltransferase, mitochondrial (PGS1, Q32NB8); Phosphatidylglycerophosphatase and protein-tyrosine phosphatase 1 (PTPMT1, Q8WUK0); Cardiolipin synthase (CRLS1, Q9UJA2); Glycerol-3-phosphate acyltransferase

Genes in the diagram:
GPAM

Metabolites:
CDP-DG(18:0/18:2(9Z,12Z)); Coenzyme A; Cytidine monophosphate; Cytidine triphosphate; Dihydroxyacetone phosphate; Glycerol 3-phosphate; Heptadecanoyl-CoA; Hydrogen Ion; Linoleoyl-CoA; LysoPA(18:0/0:0); NAD; NADH; PA(18:0/18:2(9Z,12Z)); PG(16:0/16:0); PGP(18:0/18:2(9Z,12Z)); Phosphate; Pyrophosphate; Water

References:
PMID 16678169, PMID 21173190, PMID 22409430, PMID 18238778, PMID 16460752, PMID 24549054, PMID 7772607, PMID 14702039, PMID 17974005